O-Glycan degradation in Bifidobacterium longum subsp. infantis
Subsystem of Bifidobacterium longum infantis ATCC 15697 (SysBioengLab/iLR578), a genome-scale metabolic model of Bifidobacterium longum subsp. infantis. It holds 15 reactions.

1. Beta-galactosidase, mucin-type O-glycans, extracellular, EC 3.2.1.23
   F1alpha + H2O -> Core 6 + D-Galactose  (extracellular space)

2. N-acetylglucosaminidase, mucin-type O-glycans, extracellular, EC 3.2.1.49
   Core 6 + H2O -> Tn antigen + N-acetyl-D-glucosamine  (extracellular space)

3. N-acetylgalactosaminidase, mucin-type O-glycans, extracellular, EC 3.2.1.49
   Tn antigen + H2O -> protein-linked serine or threonine residue (O-glycosylation site) + N-acetyl-D-galactosamine  (extracellular space)

4. Beta-galactosidase, mucin-type O-glycans, extracellular, EC 3.2.1.23
   Core 8 + H2O -> Tn antigen + D-Galactose  (extracellular space)

5. N-acetylgalactosaminidase, mucin-type O-glycans, extracellular, EC 3.2.1.49
   Core 5 + H2O -> Tn antigen + N-acetyl-D-galactosamine  (extracellular space)

6. N-acetylgalactosaminidase, mucin-type O-glycans, extracellular, EC 3.2.1.49
   Core 7 + H2O -> Tn antigen + N-acetyl-D-galactosamine  (extracellular space)

7. N-acetylglucosaminidase, mucin-type O-glycans, extracellular, EC 3.2.1.49
   GlcNAc-alpha-1,4-Core 2 + H2O -> N-acetyl-D-glucosamine + Core 2  (extracellular space)

8. N-acetylglucosaminidase, mucin-type O-glycans, extracellular, EC 3.2.1.49
   Core 2 + H2O -> T antigen (core 1) + N-acetyl-D-glucosamine  (extracellular space)

9. Beta-galactosidase, mucin-type O-glycans, extracellular, EC 3.2.1.23
   T antigen (core 1) + H2O -> Tn antigen + D-Galactose  (extracellular space)

10. N-acetylglucosaminidase, mucin-type O-glycans, extracellular, EC 3.2.1.49
   GlcNAc-alpha-1,4-Core 1 + H2O -> T antigen (core 1) + N-acetyl-D-glucosamine  (extracellular space)

11. N-acetylglucosaminidase, mucin-type O-glycans, extracellular, EC 3.2.1.49
   Core 4 + H2O -> N-acetyl-D-glucosamine + Core 3  (extracellular space)

12. N-acetylglucosaminidase, mucin-type O-glycans, extracellular, EC 3.2.1.49
   Core 3 + H2O -> Tn antigen + N-acetyl-D-glucosamine  (extracellular space)

13. Sialidase, mucin-type O-glycans, extracellular, EC 3.2.1.18
   H2O + sialyl-Tn antigen -> Tn antigen + N-acetylneuraminate  (extracellular space)

14. Sialidase, mucin-type O-glycans, extracellular, EC 3.2.1.18
   disialyl-T antigen + H2O -> N-acetylneuraminate + sialyl-T antigen  (extracellular space)

15. Sialidase, mucin-type O-glycans, extracellular, EC 3.2.1.18
   H2O + sialyl-T antigen -> T antigen (core 1) + N-acetylneuraminate  (extracellular space)